One subsystem of Genome-scale metabolic model for hepatocytes, iHepatocytes2322 (RyanYip-Kat/scCompass), a genome-scale metabolic model of an organism or community that the file does not name: 1547 reactions (part 6 of 6).

1206. HMR_7680
   cys-gly [compartment s] + 2 H+ [compartment s] → cys-gly [cytosol] + 2 H+ [cytosol]

1207. HMR_7690
   PNP [cytosol] ⇌ PNP [compartment s]

1208. HMR_7691
   ATP [cytosol] + cAMP [cytosol] + H2O [cytosol] → ADP [cytosol] + cAMP [compartment s] + Pi [cytosol]

1209. HMR_7692
   ATP [cytosol] + cGMP [cytosol] + H2O [cytosol] → ADP [cytosol] + cGMP [compartment s] + Pi [cytosol]

1210. HMR_7735
   heme [cytosol] ⇌ heme [compartment s]

1211. HMR_7774
   NAD+ [cytosol] → NAD+ [compartment s]

1212. HMR_7781
   ADP [cytosol] → ADP [compartment s]

1213. HMR_7787
   CTP [cytosol] → CTP [compartment s]

1214. HMR_7798
   CO [cytosol] ⇌ CO [compartment s]

1215. HMR_7896
   ethanolamine [cytosol] ⇌ ethanolamine [compartment s]

1216. HMR 7898
   ITP [cytosol] ⇌ ITP [compartment s]

1217. HMR 7900
   dITP [cytosol] ⇌ dITP [compartment s]

1218. HMR_7901
   hemoglobin [cytosol] ⇌ hemoglobin [compartment s]

1219. HMR 7903
   malonate [cytosol] ⇌ malonate [compartment s]

1220. HMR_7904
   Na+ [compartment s] + selenate [compartment s] → Na+ [cytosol] + selenate [cytosol]

1221. HMR_7905
   ADP-ribose [cytosol] ⇌ ADP-ribose [compartment s]

1222. HMR 7906
   dihydroneopterin [cytosol] ⇌ dihydroneopterin [compartment s]

1223. HMR_7946
   estrone 3-sulfate [compartment s] + 2 Na+ [compartment s] → estrone 3-sulfate [cytosol] + 2 Na+ [cytosol]

1224. HMR_7961
   6beta-hydroxytestosterone [cytosol] ⇌ 6beta-hydroxytestosterone [compartment s]

1225. HMR_7964
   ATP [cytosol] + estrone-glucuronide [cytosol] + H2O [cytosol] → ADP [cytosol] + estrone-glucuronide [compartment s] + Pi [cytosol]

1226. HMR_7967
   androsterone-glucuronide [cytosol] + ATP [cytosol] + H2O [cytosol] → ADP [cytosol] + androsterone-glucuronide [compartment s] + Pi [cytosol]

1227. HMR_7975
   5alpha-dihydrotestosterone-sulfate [cytosol] ⇌ 5alpha-dihydrotestosterone-sulfate [compartment s]

1228. HMR_7977
   20alpha-hydroxy-4-pregnen-3-one [cytosol] ⇌ 20alpha-hydroxy-4-pregnen-3-one [compartment s]

1229. HMR_7979
   testosterone sulfate [cytosol] ⇌ testosterone sulfate [compartment s]

1230. HMR_7982
   ATP [cytosol] + etiocholan-3alpha-ol-17-one 3-glucuronide [cytosol] + H2O [cytosol] → ADP [cytosol] + etiocholan-3alpha-ol-17-one 3-glucuronide [compartment s] + Pi [cytosol]

1231. HMR_7986
   16-glucuronide-estriol [cytosol] + ATP [cytosol] + H2O [cytosol] → 16-glucuronide-estriol [compartment s] + ADP [cytosol] + Pi [cytosol]

1232. HMR_7990
   5alpha-dihydrotestosterone-glucuronide [cytosol] + ATP [cytosol] + H2O [cytosol] → 5alpha-dihydrotestosterone-glucuronide [compartment s] + ADP [cytosol] + Pi [cytosol]

1233. HMR_7994
   vitamin D2 [cytosol] ⇌ vitamin D2 [compartment s]

1234. HMR_7997
   25-hydroxyvitamin D2 [cytosol] ⇌ 25-hydroxyvitamin D2 [compartment s]

1235. HMR_8002
   24R,25-dihyoxyvitamin D2 [cytosol] → 24R,25-dihyoxyvitamin D2 [compartment s]

1236. HMR_8007
   (24R)-24,25-dihydroxycalciol [cytosol] → (24R)-24,25-dihydroxycalciol [compartment s]

1237. HMR_8010
   calcidiol [cytosol] ⇌ calcidiol [compartment s]

1238. HMR_8015
   vitamin D3 [cytosol] → vitamin D3 [compartment s]

1239. HMR 8023
   [protein]-L-lysine [cytosol] ⇌ [protein]-L-lysine [compartment s]

1240. HMR_8031
   debrisoquin [cytosol] ⇌ debrisoquin [compartment s]

1241. HMR_8033
   4-hydroxy-debrisoquine [cytosol] ⇌ 4-hydroxy-debrisoquine [compartment s]

1242. HMR_8035
   4-nitrocatechol [cytosol] ⇌ 4-nitrocatechol [compartment s]

1243. HMR_8039
   coumarin [cytosol] ⇌ coumarin [compartment s]

1244. HMR_8041
   umbelliferone [cytosol] ⇌ umbelliferone [compartment s]

1245. HMR_8042
   antipyrine [cytosol] ⇌ antipyrine [compartment s]

1246. HMR_8044
   edaravone [cytosol] ⇌ edaravone [compartment s]

1247. HMR_8045
   omeprazole [cytosol] ⇌ omeprazole [compartment s]

1248. HMR_8047
   5-hydroxy-omeprazole [cytosol] ⇌ 5-hydroxy-omeprazole [compartment s]

1249. HMR_8048
   paclitaxel [cytosol] ⇌ paclitaxel [compartment s]

1250. HMR_8050
   6-hydroxypaclitaxel [cytosol] ⇌ 6-hydroxypaclitaxel [compartment s]

1251. HMR_8051
   tolbutamide [cytosol] ⇌ tolbutamide [compartment s]

1252. HMR_8053
   4-hydroxy-tolbutamide [cytosol] ⇌ 4-hydroxy-tolbutamide [compartment s]

1253. HMR_8054
   nifedipine [cytosol] ⇌ nifedipine [compartment s]

1254. HMR 8056
   hydroxy-nifedipine [cytosol] ⇌ hydroxy-nifedipine [compartment s]

1255. HMR_8057
   ebastine [cytosol] ⇌ ebastine [compartment s]

1256. HMR_8061
   hydroxylated-ebastine [cytosol] ⇌ hydroxylated-ebastine [compartment s]

1257. HMR_8073
   deoxyribose [cytosol] ⇌ deoxyribose [compartment s]

1258. HMR_8079
   2-methylcitrate [cytosol] ⇌ 2-methylcitrate [compartment s]

1259. HMR_8080
   3,4-dihydroxyphenylethyleneglycol [cytosol] ⇌ 3,4-dihydroxyphenylethyleneglycol [compartment s]

1260. HMR_8081
   L-dopa [cytosol] ⇌ L-dopa [compartment s]

1261. HMR_8090
   L-3-amino-isobutanoate [cytosol] → L-3-amino-isobutanoate [compartment s]

1262. HMR_8095
   norepinephrine sulfate [cytosol] → norepinephrine sulfate [compartment s]

1263. HMR_8100
   isocaproic-aldehyde [cytosol] ⇌ isocaproic-aldehyde [compartment s]

1264. HMR_8101
   4-nitrophenyl-sulfate [cytosol] ⇌ 4-nitrophenyl-sulfate [compartment s]

1265. HMR_8103
   4-pyridoxate [cytosol] + ATP [cytosol] + H2O [cytosol] → 4-pyridoxate [compartment s] + ADP [cytosol] + Pi [cytosol]

1266. HMR_8104
   5-alpha-dihydrotestosterone [cytosol] ⇌ 5-alpha-dihydrotestosterone [compartment s]

1267. HMR_8154
   gal-glcnac-gal-globoside [cytosol] ⇌ gal-glcnac-gal-globoside [compartment s]

1268. HMR_8158
   sialyl(1,3)-sialyl(2,6)-galactosylgloboside [cytosol] ⇌ sialyl(1,3)-sialyl(2,6)-galactosylgloboside [compartment s]

1269. HMR_8161
   sialyl(2,3)-sialyl(2,6)-galactosylgloboside [cytosol] ⇌ sialyl(2,3)-sialyl(2,6)-galactosylgloboside [compartment s]

1270. HMR_8164
   disialylgalactosylgloboside [cytosol] ⇌ disialylgalactosylgloboside [compartment s]

1271. HMR_8214
   digalactosylceramidesulfate [cytosol] ⇌ digalactosylceramidesulfate [compartment s]

1272. HMR_8223
   fucosyl-galactosylgloboside [cytosol] ⇌ fucosyl-galactosylgloboside [compartment s]

1273. HMR_8225
   acetyl-CoA [cytosol] ⇌ acetyl-CoA [Golgi apparatus]

1274. HMR_8229
   9-O-acetylated-GD3 [cytosol] ⇌ 9-O-acetylated-GD3 [compartment s]

1275. HMR_8231
   9-O-acetylated-GT3 [cytosol] ⇌ 9-O-acetylated-GT3 [compartment s]

1276. HMR_8240
   sphinganine-1-phosphate [cytosol] ⇌ sphinganine-1-phosphate [compartment s]

1277. HMR_8247
   sphingosylphosphorylcholine [cytosol] ⇌ sphingosylphosphorylcholine [compartment s]

1278. HMR_8253
   galgalgalthcrm heparan sulfate [cytosol] ⇌ galgalgalthcrm heparan sulfate [compartment s]

1279. HMR_8266
   fucacgalfucgalacglcgalgluside heparan sulfate [cytosol] ⇌ fucacgalfucgalacglcgalgluside heparan sulfate [compartment s]

1280. HMR_8270
   fucgalfucgalacglcgalgluside heparan sulfate [cytosol] ⇌ fucgalfucgalacglcgalgluside heparan sulfate [compartment s]

1281. HMR_8273
   glycolipid [cytosol] ⇌ glycolipid [compartment s]

1282. HMR_8283
   galfuc12gal14acglcgalgluside heparan sulfate [cytosol] ⇌ galfuc12gal14acglcgalgluside heparan sulfate [compartment s]

1283. HMR_8290
   type III A glycolipid [cytosol] ⇌ type III A glycolipid [compartment s]

1284. HMR_8297
   type IIIAb [cytosol] ⇌ type IIIAb [compartment s]

1285. HMR_8300
   galfucgalacglcgal14acglcgalgluside heparan sulfate [cytosol] ⇌ galfucgalacglcgal14acglcgalgluside heparan sulfate [compartment s]

1286. HMR_8304
   galgalfucfucgalacglcgalacglcgal14acglcgalgluside heparan sulfate [cytosol] ⇌ galgalfucfucgalacglcgalacglcgal14acglcgalgluside heparan sulfate [compartment s]

1287. HMR_8311
   fucfucfucgalacglc13galacglcgal14acglcgalgluside heparan sulfate [cytosol] ⇌ fucfucfucgalacglc13galacglcgal14acglcgalgluside heparan sulfate [compartment s]

1288. HMR_8313
   fucfuc132galacglcgal14acglcgalgluside heparan sulfate [cytosol] ⇌ fucfuc132galacglcgal14acglcgalgluside heparan sulfate [compartment s]

1289. HMR_8315
   fucfucfucgalacglcgal14acglcgalgluside heparan sulfate [cytosol] ⇌ fucfucfucgalacglcgal14acglcgalgluside heparan sulfate [compartment s]

1290. HMR_8321
   IV3Neu5Ac,III4Fuc-Lc4Cer [cytosol] ⇌ IV3Neu5Ac,III4Fuc-Lc4Cer [compartment s]

1291. HMR_8324
   lacto-N-fucopentaosyl-III-ceramide [cytosol] ⇌ lacto-N-fucopentaosyl-III-ceramide [compartment s]

1292. HMR_8329
   3,8-LD1 [cytosol] ⇌ 3,8-LD1 [compartment s]

1293. HMR_8336
   III3Fuc-nLc6Cer [cytosol] ⇌ III3Fuc-nLc6Cer [compartment s]

1294. HMR_8339
   VI3NeuAc-nLc6Cer [cytosol] ⇌ VI3NeuAc-nLc6Cer [compartment s]

1295. HMR_8340
   L-arabinose [cytosol] ⇌ L-arabinose [compartment s]

1296. HMR_8343
   L-arabitol [cytosol] → L-arabitol [compartment s]

1297. HMR_8364
   acetone [compartment s] + H+ [compartment s] → acetone [cytosol] + H+ [cytosol]

1298. HMR 8374
   chitin-component [cytosol] ⇌ chitin-component [compartment s]

1299. HMR_8408
   H2O2 [cytosol] ⇌ H2O2 [compartment s]

1300. HMR_8420
   2,6-dimethylheptanoyl-carnitine [cytosol] ⇌ 2,6-dimethylheptanoyl-carnitine [compartment s]

1301. HMR_8520
   1-alkyl-2-lysoglycerol-3-phosphocholine [cytosol] ⇌ 1-alkyl-2-lysoglycerol-3-phosphocholine [compartment s]

1302. HMR_8536
   tyramine-O-sulfate [cytosol] → tyramine-O-sulfate [compartment s]

1303. HMR 8567
   maltodecaose [cytosol] ⇌ maltodecaose [compartment s]

1304. HMR_8586
   maltose [cytosol] ⇌ maltose [compartment s]

1305. HMR_8593
   androsterone [cytosol] ⇌ androsterone [compartment s]

1306. HMR_8595
   limonene [cytosol] ⇌ limonene [compartment s]

1307. HMR_8597
   (-)-trans-carveol [cytosol] ⇌ (-)-trans-carveol [compartment s]

1308. HMR_8599
   perillyl alcohol [cytosol] ⇌ perillyl alcohol [compartment s]

1309. HMR_8600
   (+)-alpha-pinene [cytosol] ⇌ (+)-alpha-pinene [compartment s]

1310. HMR_8602
   alpha-pinene-oxide [cytosol] ⇌ alpha-pinene-oxide [compartment s]

1311. HMR_8612
   aquacob(III)alamin [compartment s] → aquacob(III)alamin [cytosol]

1312. HMR_8636
   cytosine [cytosol] ⇌ cytosine [compartment s]

1313. HMR_8656
   calcitroic acid [cytosol] → calcitroic acid [compartment s]

1314. HMR_8678
   cortisol [cytosol] ⇌ cortisol [compartment s]

1315. HMR_8679
   corticosterone [cytosol] ⇌ corticosterone [compartment s]

1316. HMR_8686
   3-mercaptolactate-cysteine-disulfide [cytosol] → 3-mercaptolactate-cysteine-disulfide [compartment s]

1317. HMR_8696
   beta-carotene [cytosol] ⇌ beta-carotene [compartment s]

1318. HMR_8714
   retinoyl-glucuronide [cytosol] → retinoyl-glucuronide [compartment s]

1319. HMR_8718
   13-cis-retinoyl-glucuronide [cytosol] → 13-cis-retinoyl-glucuronide [compartment s]

1320. HMR_8720
   fatty acid-retinol pool [cytosol] → fatty acid-retinol pool [compartment s]

1321. HMR_8723
   dopamine-3-O-sulfate [cytosol] → dopamine-3-O-sulfate [compartment s]

1322. HMR_8732
   3 Na+ [compartment s] + selenate [compartment s] → 3 Na+ [cytosol] + selenate [cytosol]

1323. HMR_8760
   D-tagatose [compartment s] → D-tagatose [cytosol]

1324. HMR_8797
   phenylacetylglutamine [cytosol] ⇌ phenylacetylglutamine [compartment s]

1325. HMR_8798
   phenylacetylglycine [cytosol] ⇌ phenylacetylglycine [compartment s]

1326. HMR_8846
   dehydroascorbic acid [cytosol] ⇌ dehydroascorbic acid [compartment s]

1327. HMR_8849
   3,5,3-triiodothyronine-4-sulfate [cytosol] → 3,5,3-triiodothyronine-4-sulfate [compartment s]

1328. HMR_8850
   ATP [cytosol] + H2O [cytosol] + testosterone glucuronide [cytosol] → ADP [cytosol] + Pi [cytosol] + testosterone glucuronide [compartment s]

1329. HMR_8852
   testosterone [cytosol] ⇌ testosterone [compartment s]

1330. HMR_8853
   3 Na+ [compartment s] + thiosulfate [compartment s] → 3 Na+ [cytosol] + thiosulfate [cytosol]

1331. HMR_8863
   12-hydroxydodecanoic acid [cytosol] ⇌ 12-hydroxydodecanoic acid [compartment s]

1332. HMR_8864
   14-hydroxytetradecanoic acid [cytosol] ⇌ 14-hydroxytetradecanoic acid [compartment s]

1333. HMR_8865
   16-hydroxyhexadecanoic acid [cytosol] ⇌ 16-hydroxyhexadecanoic acid [compartment s]

1334. HMR_8866
   19-hydroxytestosterone [cytosol] ⇌ 19-hydroxytestosterone [compartment s]

1335. HMR_8867
   D-xylose [cytosol] ⇌ D-xylose [compartment s]

1336. HMR_8869
   aflatoxin B1-exo-8,9-epoxide [cytosol] ⇌ aflatoxin B1-exo-8,9-epoxide [compartment s]

1337. HMR_8870
   estradiol-17beta [cytosol] ⇌ estradiol-17beta [compartment s]

1338. HMR_8873
   IV3NeuAc,III3Fuc-nLc4Cer [cytosol] ⇌ IV3NeuAc,III3Fuc-nLc4Cer [compartment s]

1339. HMR_8878
   globoside [cytosol] ⇌ globoside [compartment s]

1340. HMR_8881
   GD1beta [cytosol] ⇌ GD1beta [compartment s]

1341. HMR_8883
   GD1c [cytosol] ⇌ GD1c [compartment s]

1342. HMR_8889
   betaine [compartment s] + 2 Na+ [compartment s] → betaine [cytosol] + 2 Na+ [cytosol]

1343. HMR_8892, EC 3.6.3.10
   ATP [cytosol] + H2O [cytosol] + K+ [compartment s] → ADP [cytosol] + K+ [cytosol] + Pi [cytosol]

1344. HMR_8893
   glycerate [cytosol] → glycerate [compartment s]

1345. HMR_8896
   GP1calpha [cytosol] ⇌ GP1calpha [compartment s]

1346. HMR_8898
   GP1c [cytosol] ⇌ GP1c [compartment s]

1347. HMR_8899
   GQ1balpha [cytosol] ⇌ GQ1balpha [compartment s]

1348. HMR_8901
   GQ1b [cytosol] ⇌ GQ1b [compartment s]

1349. HMR_8903
   GT1a [cytosol] ⇌ GT1a [compartment s]

1350. HMR_8905
   4-hydroxy-17beta-estradiol [cytosol] ⇌ 4-hydroxy-17beta-estradiol [compartment s]

1351. HMR_8907
   4-hydroxyphenylacetate [cytosol] ⇌ 4-hydroxyphenylacetate [compartment s]

1352. HMR_8913
   lactose [Golgi apparatus] → lactose [cytosol]

1353. HMR_8922
   2 ATP [cytosol] + 2 H2O [cytosol] + 3 L-metanephrine [cytosol] → 2 ADP [cytosol] + 3 L-metanephrine [compartment s] + 2 Pi [cytosol]

1354. HMR_8925
   Na+ [compartment s] + NH3 [cytosol] → Na+ [cytosol] + NH3 [compartment s]

1355. HMR_8927
   (1R,2S)-naphthalene 1,2-oxide [cytosol] ⇌ (1R,2S)-naphthalene 1,2-oxide [compartment s]

1356. HMR_8929
   D-proline [compartment s] + H+ [compartment s] → D-proline [cytosol] + H+ [cytosol]

1357. HMR_8930
   ATP [cytosol] + H2O [cytosol] + 2 Na+ [compartment s] + pantothenate [compartment s] → ADP [cytosol] + 2 Na+ [cytosol] + pantothenate [cytosol] + Pi [cytosol]

1358. HMR_8931
   progesterone [cytosol] ⇌ progesterone [compartment s]

1359. HMR_9173
   XTP [cytosol] ⇌ XTP [compartment s]

1360. HMR 9175
   itaconate [cytosol] ⇌ itaconate [compartment s]

1361. HMR 9176
   estriol [cytosol] ⇌ estriol [compartment s]

1362. HMR 9178
   etiocholanolone [cytosol] ⇌ etiocholanolone [compartment s]

1363. HMR 9180
   D-ornithine [cytosol] ⇌ D-ornithine [compartment s]

1364. HMR_9182
   D-arginine [cytosol] ⇌ D-arginine [compartment s]

1365. HMR_9183
   ADP-glucose [cytosol] ⇌ ADP-glucose [compartment s]

1366. HMR 9184
   ADP-mannose [cytosol] ⇌ ADP-mannose [compartment s]

1367. HMR 9185
   D-ribulose [cytosol] ⇌ D-ribulose [compartment s]

1368. HMR 9188
   hyodeoxycholate [cytosol] ⇌ hyodeoxycholate [compartment s]

1369. HMR 9189
   glycodeoxycholate [cytosol] ⇌ glycodeoxycholate [compartment s]

1370. HMR_9193
   agmatine [cytosol] ⇌ agmatine [compartment s]

1371. HMR_9196
   Fe3+ [compartment s] → Fe3+ [cytosol]

1372. HMR_9607
   2 Na+ [compartment s] + pantothenate [compartment s] → 2 Na+ [cytosol] + pantothenate [cytosol]

1373. HMR 9608
   lipoic acid [compartment s] + 2 Na+ [compartment s] → lipoic acid [cytosol] + 2 Na+ [cytosol]

1374. HMR 9609
   biotin [compartment s] + 2 Na+ [compartment s] → biotin [cytosol] + 2 Na+ [cytosol]

1375. Na+/succinate symporter
   Na+ [compartment s] + succinate [compartment s] → Na+ [cytosol] + succinate [cytosol]

1376. HMR 9635
   gpi_sig [cytosol] ⇌ gpi_sig [compartment s]

1377. HMR_9636
   L-iduronic acid [cytosol] → L-iduronic acid [compartment s]

1378. HMR_9637
   5-deoxyadenosine [cytosol] ⇌ 5-deoxyadenosine [compartment s]

1379. HMR 9638
   4-aminobutanal [cytosol] ⇌ 4-aminobutanal [compartment s]

1380. HMR 9639
   alloxan [cytosol] ⇌ alloxan [compartment s]

1381. HMR 9640
   LacCer pool [cytosol] ⇌ LacCer pool [compartment s]

1382. HMR_9641
   sphingosine [cytosol] ⇌ sphingosine [compartment s]

1383. HMR 9642
   ADP-ribose-2-phosphate [cytosol] ⇌ ADP-ribose-2-phosphate [compartment s]

1384. HMR_9643
   G00040 [cytosol] ⇌ G00040 [compartment s]

1385. HMR 9644
   G00079 [cytosol] ⇌ G00079 [compartment s]

1386. HMR_9645
   G00082 [cytosol] ⇌ G00082 [compartment s]

1387. HMR_9646
   G00083 [cytosol] ⇌ G00083 [compartment s]

1388. HMR 9647
   V3(NeuAc)2-Gb5Cer [cytosol] ⇌ V3(NeuAc)2-Gb5Cer [compartment s]

1389. HMR 9648
   n5m2masn [cytosol] ⇌ n5m2masn [compartment s]

1390. HMR_9649
   coproporphyrin I [cytosol] ⇌ coproporphyrin I [compartment s]

1391. HMR_9650
   coproporphyrin III [cytosol] ⇌ coproporphyrin III [compartment s]

1392. HMR_9651
   G00086 [cytosol] ⇌ G00086 [compartment s]

1393. HMR 9652
   homovanillate [cytosol] → homovanillate [compartment s]

1394. HMR_9653
   dgpi_prot heparan sulfate [cytosol] ⇌ dgpi_prot heparan sulfate [compartment s]

1395. HMR_9654
   dem2emgacpail_prot heparan sulfate [cytosol] ⇌ dem2emgacpail_prot heparan sulfate [compartment s]

1396. HMR_9655
   glcnac-alpha-1,4-core 2 [cytosol] ⇌ glcnac-alpha-1,4-core 2 [compartment s]

1397. HMR 9656
   4-hydroxyretinoic acid [cytosol] ⇌ 4-hydroxyretinoic acid [compartment s]

1398. HMR 9657
   3-deoxy-D-glycero-D-galacto-2-nonulosonic acid [cytosol] ⇌ 3-deoxy-D-glycero-D-galacto-2-nonulosonic acid [compartment s]

1399. HMR 9658
   m3gacpail_prot heparan sulfate [cytosol] ⇌ m3gacpail_prot heparan sulfate [compartment s]

1400. HMR_9659
   eumelanin [cytosol] ⇌ eumelanin [compartment s]

1401. HMR 9660
   core 5 [cytosol] ⇌ core 5 [compartment s]

1402. HMR 9661
   core 7 [cytosol] ⇌ core 7 [compartment s]

1403. HMR 9662
   core 8 [cytosol] ⇌ core 8 [compartment s]

1404. HMR 9663
   mem2emgacpail_prot heparan sulfate [cytosol] ⇌ mem2emgacpail_prot heparan sulfate [compartment s]

1405. HMR 9720
   dolichol [cytosol] → dolichol [compartment s]

1406. HMR_9728
   glycogen [cytosol] ⇌ glycogen [compartment s]

1407. HMR_9731
   glycophosphatidylinositol-(GPI)-anchored-protein-precursor [cytosol] ⇌ glycophosphatidylinositol-(GPI)-anchored-protein-precursor [compartment s]

1408. HMR 0191
   tridecylic acid [compartment s] → tridecylic acid [cytosol]

1409. HMR 0194
   ATP [cytosol] + H2O [cytosol] + tridecylic acid [cytosol] → ADP [cytosol] + Pi [cytosol] + tridecylic acid [compartment s]

1410. HMR_0195
   myristic acid [compartment s] → myristic acid [cytosol]

1411. HMR_0198
   ATP [cytosol] + H2O [cytosol] + myristic acid [cytosol] → ADP [cytosol] + myristic acid [compartment s] + Pi [cytosol]

1412. HMR 0208
   physeteric acid [compartment s] → physeteric acid [cytosol]

1413. HMR 0211
   ATP [cytosol] + H2O [cytosol] + physeteric acid [cytosol] → ADP [cytosol] + physeteric acid [compartment s] + Pi [cytosol]

1414. HMR_0212
   pentadecylic acid [compartment s] → pentadecylic acid [cytosol]

1415. HMR 0215
   ATP [cytosol] + H2O [cytosol] + pentadecylic acid [cytosol] → ADP [cytosol] + pentadecylic acid [compartment s] + Pi [cytosol]

1416. HMR_0216
   palmitate [compartment s] → palmitate [cytosol]

1417. HMR_0224
   ATP [cytosol] + H2O [cytosol] + palmitate [cytosol] → ADP [cytosol] + palmitate [compartment s] + Pi [cytosol]

1418. HMR_8939, EC 6.2.1.-
   Na+ [compartment s] + palmitate [compartment s] → Na+ [cytosol] + palmitate [cytosol]

1419. HMR_0225
   palmitolate [compartment s] → palmitolate [cytosol]

1420. HMR_0231
   ATP [cytosol] + H2O [cytosol] + palmitolate [cytosol] → ADP [cytosol] + palmitolate [compartment s] + Pi [cytosol]

1421. HMR_0236
   margaric acid [compartment s] → margaric acid [cytosol]

1422. HMR 0239
   ATP [cytosol] + H2O [cytosol] + margaric acid [cytosol] → ADP [cytosol] + margaric acid [compartment s] + Pi [cytosol]

1423. HMR_0248
   stearate [compartment s] → stearate [cytosol]

1424. HMR 0253
   ATP [cytosol] + H2O [cytosol] + stearate [cytosol] → ADP [cytosol] + Pi [cytosol] + stearate [compartment s]

1425. HMR_8941, EC 6.2.1.-
   Na+ [compartment s] + stearate [compartment s] → Na+ [cytosol] + stearate [cytosol]

1426. HMR_0262
   oleate [compartment s] → oleate [cytosol]

1427. HMR_0265
   ATP [cytosol] + H2O [cytosol] + oleate [cytosol] → ADP [cytosol] + oleate [compartment s] + Pi [cytosol]

1428. HMR_8940, EC 6.2.1.-
   Na+ [compartment s] + oleate [compartment s] → Na+ [cytosol] + oleate [cytosol]

1429. HMR 0278
   nonadecylic acid [compartment s] → nonadecylic acid [cytosol]

1430. HMR 0281
   ATP [cytosol] + H2O [cytosol] + nonadecylic acid [cytosol] → ADP [cytosol] + nonadecylic acid [compartment s] + Pi [cytosol]

1431. HMR 0304
   mead acid [compartment s] → mead acid [cytosol]

1432. HMR 0307
   ATP [cytosol] + H2O [cytosol] + mead acid [cytosol] → ADP [cytosol] + mead acid [compartment s] + Pi [cytosol]

1433. HMR 0326
   tricosanoic acid [compartment s] → tricosanoic acid [cytosol]

1434. HMR 0329
   ATP [cytosol] + H2O [cytosol] + tricosanoic acid [cytosol] → ADP [cytosol] + Pi [cytosol] + tricosanoic acid [compartment s]

1435. HMR_0336
   nervonic acid [compartment s] → nervonic acid [cytosol]

1436. HMR_0339
   ATP [cytosol] + H2O [cytosol] + nervonic acid [cytosol] → ADP [cytosol] + nervonic acid [compartment s] + Pi [cytosol]

1437. HMR_8947, EC 6.2.1.-
   Na+ [compartment s] + nervonic acid [compartment s] → Na+ [cytosol] + nervonic acid [cytosol]

1438. HMR 0344
   ximenic acid [compartment s] → ximenic acid [cytosol]

1439. HMR 0347
   ATP [cytosol] + H2O [cytosol] + ximenic acid [cytosol] → ADP [cytosol] + Pi [cytosol] + ximenic acid [compartment s]

1440. HMR_0348
   linolenate [compartment s] → linolenate [cytosol]

1441. HMR_0351
   ATP [cytosol] + H2O [cytosol] + linolenate [cytosol] → ADP [cytosol] + linolenate [compartment s] + Pi [cytosol]

1442. HMR_0352
   stearidonic acid [compartment s] → stearidonic acid [cytosol]

1443. HMR_0355
   ATP [cytosol] + H2O [cytosol] + stearidonic acid [cytosol] → ADP [cytosol] + Pi [cytosol] + stearidonic acid [compartment s]

1444. HMR_0356
   omega-3-arachidonic acid [compartment s] → omega-3-arachidonic acid [cytosol]

1445. HMR 0359
   ATP [cytosol] + H2O [cytosol] + omega-3-arachidonic acid [cytosol] → ADP [cytosol] + omega-3-arachidonic acid [compartment s] + Pi [cytosol]

1446. HMR_0396
   linoleate [compartment s] → linoleate [cytosol]

1447. HMR_0399
   ATP [cytosol] + H2O [cytosol] + linoleate [cytosol] → ADP [cytosol] + linoleate [compartment s] + Pi [cytosol]

1448. HMR_1082
   leukotriene C4 [cytosol] → leukotriene C4 [compartment s]

1449. HMR_8551
   HCO3- [cytosol] + leukotriene C4 [compartment s] → HCO3- [compartment s] + leukotriene C4 [cytosol]

1450. HMR_4321
   fructose [cytosol] ⇌ fructose [compartment s]

1451. HMR_8872
   fructose [compartment s] + Na+ [compartment s] → fructose [cytosol] + Na+ [cytosol]

1452. HMR_4844, EC 2.3.1.85
   adenosine [cytosol] + inosine [compartment s] ⇌ adenosine [compartment s] + inosine [cytosol]

1453. HMR_4845
   adenosine [compartment s] + Na+ [compartment s] → adenosine [cytosol] + Na+ [cytosol]

1454. HMR_5032
   adenosine [cytosol] ⇌ adenosine [compartment s]

1455. HMR_6355
   adenosine [compartment s] + 2 Na+ [compartment s] → adenosine [cytosol] + 2 Na+ [cytosol]

1456. HMR_5042
   inosine [cytosol] ⇌ inosine [compartment s]

1457. HMR_6353
   inosine [compartment s] + Na+ [compartment s] → inosine [cytosol] + Na+ [cytosol]

1458. HMR_6357
   inosine [compartment s] + 2 Na+ [compartment s] → inosine [cytosol] + 2 Na+ [cytosol]

1459. HMR_4858
   galactose [cytosol] ⇌ galactose [compartment s]

1460. HMR_8876
   galactose [compartment s] + Na+ [compartment s] → galactose [cytosol] + Na+ [cytosol]

1461. HMR_8877
   galactose [compartment s] + 2 Na+ [compartment s] → galactose [cytosol] + 2 Na+ [cytosol]

1462. HMR_4861
   inositol [cytosol] ⇌ inositol [compartment s]

1463. HMR_8911
   inositol [compartment s] + Na+ [compartment s] → inositol [cytosol] + Na+ [cytosol]

1464. HMR_8912
   inositol [compartment s] + 2 Na+ [compartment s] → inositol [cytosol] + 2 Na+ [cytosol]

1465. HMR_9611
   H+ [compartment s] + inositol [compartment s] → H+ [cytosol] + inositol [cytosol]

1466. HMR_4931
   cystine [compartment s] + glutamate [cytosol] → cystine [cytosol] + glutamate [compartment s]

1467. HMR_4932
   glutamate [compartment s] + H+ [compartment s] + K+ [cytosol] + 3 Na+ [compartment s] → glutamate [cytosol] + H+ [cytosol] + K+ [compartment s] + 3 Na+ [cytosol]

1468. HMR_5332
   ATP [cytosol] + glutamate [cytosol] + H2O [cytosol] → ADP [cytosol] + glutamate [compartment s] + Pi [cytosol]

1469. HMR_5330
   glutamate [compartment s] + Na+ [compartment s] → glutamate [cytosol] + Na+ [cytosol]

1470. HMR_4973
   mannose [cytosol] ⇌ mannose [compartment s]

1471. HMR_4975
   mannose [compartment s] + Na+ [compartment s] → mannose [cytosol] + Na+ [cytosol]

1472. HMR_4983
   Na+ [compartment s] + thymidine [compartment s] → Na+ [cytosol] + thymidine [cytosol]

1473. HMR_5034
   thymidine [cytosol] ⇌ thymidine [compartment s]

1474. HMR_6356
   2 Na+ [compartment s] + thymidine [compartment s] → 2 Na+ [cytosol] + thymidine [cytosol]

1475. HMR_4992
   creatine [cytosol] ⇌ creatine [compartment s]

1476. HMR_8429
   creatine [compartment s] + 2 Na+ [compartment s] → creatine [cytosol] + 2 Na+ [cytosol]

1477. HMR_4999
   histamine [cytosol] ⇌ histamine [compartment s]

1478. HMR_5003
   cytidine [cytosol] ⇌ cytidine [compartment s]

1479. HMR_5038
   cytidine [compartment s] + Na+ [compartment s] → cytidine [cytosol] + Na+ [cytosol]

1480. HMR_6361
   cytidine [compartment s] + 2 Na+ [compartment s] → cytidine [cytosol] + 2 Na+ [cytosol]

1481. HMR_5008
   deoxyuridine [cytosol] ⇌ deoxyuridine [compartment s]

1482. HMR_6352
   deoxyuridine [compartment s] + Na+ [compartment s] → deoxyuridine [cytosol] + Na+ [cytosol]

1483. HMR 6362
   deoxyuridine [compartment s] + 2 Na+ [compartment s] → deoxyuridine [cytosol] + 2 Na+ [cytosol]

1484. HMR_5021
   ascorbate [compartment s] + Na+ [compartment s] → ascorbate [cytosol] + Na+ [cytosol]

1485. HMR_8618
   ascorbate [cytosol] ⇌ ascorbate [compartment s]

1486. HMR_6275
   ascorbate [compartment s] + 2 Na+ [compartment s] → ascorbate [cytosol] + 2 Na+ [cytosol]

1487. HMR_5029
   glucose [cytosol] ⇌ glucose [compartment s]

1488. HMR_5450
   glucose [compartment s] + Na+ [compartment s] → glucose [cytosol] + Na+ [cytosol]

1489. HMR_8884
   glucose [compartment s] + 2 Na+ [compartment s] → glucose [cytosol] + 2 Na+ [cytosol]

1490. HMR_5035
   uridine [cytosol] ⇌ uridine [compartment s]

1491. HMR_6351
   Na+ [compartment s] + uridine [compartment s] → Na+ [cytosol] + uridine [cytosol]

1492. HMR_6358
   2 Na+ [compartment s] + uridine [compartment s] → 2 Na+ [cytosol] + uridine [cytosol]

1493. HMR_5037
   guanosine [cytosol] ⇌ guanosine [compartment s]

1494. HMR_5129
   guanosine [compartment s] + Na+ [compartment s] → guanosine [cytosol] + Na+ [cytosol]

1495. HMR_6360
   guanosine [compartment s] + 2 Na+ [compartment s] → guanosine [cytosol] + 2 Na+ [cytosol]

1496. HMR_5039
   deoxyadenosine [compartment s] + Na+ [compartment s] → deoxyadenosine [cytosol] + Na+ [cytosol]

1497. HMR_6367
   deoxyadenosine [cytosol] ⇌ deoxyadenosine [compartment s]

1498. HMR 6363
   deoxyadenosine [compartment s] + 2 Na+ [compartment s] → deoxyadenosine [cytosol] + 2 Na+ [cytosol]

1499. HMR_5040
   deoxycytidine [compartment s] + Na+ [compartment s] → deoxycytidine [cytosol] + Na+ [cytosol]

1500. HMR_6368
   deoxycytidine [cytosol] ⇌ deoxycytidine [compartment s]

1501. HMR 6364
   deoxycytidine [compartment s] + 2 Na+ [compartment s] → deoxycytidine [cytosol] + 2 Na+ [cytosol]

1502. HMR_5041
   deoxyguanosine [compartment s] + Na+ [compartment s] → deoxyguanosine [cytosol] + Na+ [cytosol]

1503. HMR_6366
   deoxyguanosine [cytosol] ⇌ deoxyguanosine [compartment s]

1504. HMR 6359
   deoxyguanosine [compartment s] + 2 Na+ [compartment s] → deoxyguanosine [cytosol] + 2 Na+ [cytosol]

1505. HMR_5328
   aspartate [compartment s] + Na+ [compartment s] → aspartate [cytosol] + Na+ [cytosol]

1506. HMR_9737
   aspartate [cytosol] → aspartate [compartment s]

1507. HMR_5447
   aspartate [compartment s] + H+ [compartment s] + K+ [cytosol] + 3 Na+ [compartment s] → aspartate [cytosol] + H+ [cytosol] + K+ [compartment s] + 3 Na+ [cytosol]

1508. HMR_5444
   ATP [cytosol] + H2O [cytosol] + S-glutathionyl-2-4-dinitrobenzene [cytosol] → ADP [cytosol] + Pi [cytosol] + S-glutathionyl-2-4-dinitrobenzene [compartment s]

1509. HMR_5445
   ATP [cytosol] + H2O [cytosol] + S-glutathionyl-ethacrynic acid [cytosol] → ADP [cytosol] + Pi [cytosol] + S-glutathionyl-ethacrynic acid [compartment s]

1510. HMR_5446
   ATP [cytosol] + H2O [cytosol] + urate [cytosol] → ADP [cytosol] + Pi [cytosol] + urate [compartment s]

1511. HMR_9198
   urate [compartment s] → urate [cytosol]

1512. HMR_5987
   Fe2+ [compartment s] + H+ [compartment s] → Fe2+ [cytosol] + H+ [cytosol]

1513. HMR_9197
   Fe2+ [cytosol] → Fe2+ [compartment s]

1514. HMR_5989
   H+ [compartment s] + zinc [compartment s] → H+ [cytosol] + zinc [cytosol]

1515. HMR_6370
   zinc [cytosol] → zinc [compartment s]

1516. HMR_6241
   noradrenaline [cytosol] ⇌ noradrenaline [compartment s]

1517. HMR_6242
   2 Na+ [compartment s] + noradrenaline [compartment s] → 2 Na+ [cytosol] + noradrenaline [cytosol]

1518. HMR_7637
   2 ATP [cytosol] + 2 H2O [cytosol] + 3 noradrenaline [cytosol] → 2 ADP [cytosol] + 3 noradrenaline [compartment s] + 2 Pi [cytosol]

1519. HMR 9615
   Na+ [compartment s] + noradrenaline [compartment s] → Na+ [cytosol] + noradrenaline [cytosol]

1520. HMR_6243
   serotonin [cytosol] ⇌ serotonin [compartment s]

1521. HMR_6244
   2 K+ [cytosol] + 2 Na+ [compartment s] + serotonin [compartment s] → 2 K+ [compartment s] + 2 Na+ [cytosol] + serotonin [cytosol]

1522. HMR 9612
   Na+ [compartment s] + serotonin [compartment s] → Na+ [cytosol] + serotonin [cytosol]

1523. HMR_6251
   LTD4 [cytosol] ⇌ LTD4 [compartment s]

1524. HMR_6257
   reverse triiodthyronine [cytosol] ⇌ reverse triiodthyronine [compartment s]

1525. HMR_6354
   deoxyinosine [compartment s] + Na+ [compartment s] → deoxyinosine [cytosol] + Na+ [cytosol]

1526. HMR_6369
   deoxyinosine [cytosol] → deoxyinosine [compartment s]

1527. HMR 6365
   deoxyinosine [compartment s] + 2 Na+ [compartment s] → deoxyinosine [cytosol] + 2 Na+ [cytosol]

1528. HMR_6392
   ATP [cytosol] + H2O [cytosol] + sulfotaurolithocholate [cytosol] → ADP [cytosol] + Pi [cytosol] + sulfotaurolithocholate [compartment s]

1529. HMR 9621
   Na+ [compartment s] + sulfotaurolithocholate [compartment s] → Na+ [cytosol] + sulfotaurolithocholate [cytosol]

1530. HMR_6505
   riboflavin [cytosol] ⇌ riboflavin [compartment s]

1531. HMR_8730
   ATP [cytosol] + H2O [cytosol] + riboflavin [compartment s] → ADP [cytosol] + Pi [cytosol] + riboflavin [cytosol]

1532. HMR_7633
   2 ATP [cytosol] + 2 H2O [cytosol] + 3 histamine [cytosol] → 2 ADP [cytosol] + 3 histamine [compartment s] + 2 Pi [cytosol]

1533. HMR_7650
   ATP [cytosol] + estradiol-17beta 3-glucuronide [cytosol] + H2O [cytosol] → ADP [cytosol] + estradiol-17beta 3-glucuronide [compartment s] + Pi [cytosol]

1534. HMR_7651
   estradiol-17beta 3-glucuronide [compartment s] + HCO3- [cytosol] → estradiol-17beta 3-glucuronide [cytosol] + HCO3- [compartment s]

1535. HMR_8076
   2 HCO3- [cytosol] + Na+ [cytosol] → 2 HCO3- [compartment s] + Na+ [compartment s]

1536. HMR_8077
   3 HCO3- [cytosol] + Na+ [cytosol] → 3 HCO3- [compartment s] + Na+ [compartment s]

1537. HMR_8635
   bilirubin [compartment s] + HCO3- [cytosol] → bilirubin [cytosol] + HCO3- [compartment s]

1538. HMR_8658
   ATP [cytosol] + cholate [cytosol] + H2O [cytosol] → ADP [cytosol] + cholate [compartment s] + Pi [cytosol]

1539. HMR_8659
   cholate [compartment s] + HCO3- [cytosol] → cholate [cytosol] + HCO3- [compartment s]

1540. HMR_8660
   cholate [compartment s] + 2 Na+ [compartment s] → cholate [cytosol] + 2 Na+ [cytosol]

1541. HMR_8676
   L-carnitine [cytosol] ⇌ L-carnitine [compartment s]

1542. HMR_8677
   L-carnitine [compartment s] + Na+ [compartment s] → L-carnitine [cytosol] + Na+ [cytosol]

1543. HMR_8847
   dehydroepiandrosterone sulfate [compartment s] + HCO3- [cytosol] → dehydroepiandrosterone sulfate [cytosol] + HCO3- [compartment s]

1544. HMR_8879
   glycocholate [compartment s] + HCO3- [cytosol] → glycocholate [cytosol] + HCO3- [compartment s]

1545. HMR_8932
   HCO3- [cytosol] + prostaglandin D2 [compartment s] → HCO3- [compartment s] + prostaglandin D2 [cytosol]

1546. HMR_9195
   creatinine [cytosol] ⇌ creatinine [compartment s]

1547. HMR 9619
   creatinine [compartment s] + H+ [compartment s] → creatinine [cytosol] + H+ [cytosol]

Subsystem: Transport, extracellular